Streptomycin biosynthesis - Flavobacterium sp. SLB02
KEGG pathway flz00521
Organism: Flavobacterium sp. SLB02 (Prokaryotes > Bacteria > Bacteroidota > Flavobacterium)
The steps and any description are KEGG's general ones. This genome's genes are matched to them by orthology.
Only part of this genome's gene assignments is listed here.
Class: Metabolism > Biosynthesis of other secondary metabolites

## dTDP-L-Rha biosynthesis, Glc-1P => dTDP-L-Rha (module M00793, complete in this genome)
(1) D-Glucose 1-phosphate => dTDP-glucose. dTTP + D-Glucose 1-phosphate <=> Diphosphate + dTDP-glucose (R02328, EC 2.7.7.24). Catalysed by glucose-1-phosphate thymidylyltransferase: rfbA (GIY83_23165).
(2) dTDP-glucose => dTDP-4-oxo-6-deoxy-D-glucose. Reaction R06513.
(3) dTDP-4-oxo-6-deoxy-D-glucose <=> dTDP-4-dehydro-beta-L-rhamnose (R06514, EC 5.1.3.13). Catalysed by dTDP-4-dehydrorhamnose 3,5-epimerase: rfbC (GIY83_23155).
(4) dTDP-4-dehydro-beta-L-rhamnose => dTDP-L-rhamnose. dTDP-L-rhamnose + NADP+ <=> dTDP-4-dehydro-beta-L-rhamnose + NADPH + H+ (R02777, EC 1.1.1.133). Catalysed by dTDP-4-dehydrorhamnose reductase: rfbD (GIY83_23160).

## Further reactions
D-Glucose => D-Glucose 6-phosphate. ATP + D-Glucose <=> ADP + D-Glucose 6-phosphate (R00299, EC 2.7.1.2). Catalysed by glucokinase: GIY83_09095.

## Modules complete in this genome
dTDP-L-Rha biosynthesis, Glc-1P => dTDP-L-Rha (M00793)
